Glycolysis / Gluconeogenesis in an organism or community that the file does not name
Subsystem of bin50.mdl (vicru93/Community-scale-metabolic-modelling-in-AD), a genome-scale metabolic model of an organism or community that the file does not name. It holds 14 reactions and 42 genes.
The model file names no subsystems; reactions are grouped by the subsystem or pathway that their identifiers have in BiGG, VMH, KEGG or MetaCyc, so a group may be only a fragment of its pathway.

reaction | equation | compartment | EC | gene rule | PMID
rxn00247_c0: ATP:oxaloacetate carboxy-lyase (transphosphorylating;phosphoenolpyruvate-forming) | ATP + Oxaloacetate => ADP + CO2 + Phosphoenolpyruvate | cytosol | 4.1.1.49 | bin50.fa_assembly.RAST.CDS.1924_mRNA and bin50.fa_assembly.RAST.CDS.1924 | -
rxn00148_c0: ATP:pyruvate 2-O-phosphotransferase | ADP + Phosphoenolpyruvate + H+ => ATP + Pyruvate | cytosol | 2.7.1.40 | bin50.fa_assembly.RAST.CDS.347_mRNA and bin50.fa_assembly.RAST.CDS.347 | -
rxn00011_c0: pyruvate:thiamin diphosphate acetaldehydetransferase (decarboxylating) | Pyruvate + TPP + H+ => CO2 + 2-Hydroxyethyl-ThPP | cytosol | 1.2.4.1, 4.1.1.1, 2.2.1.6 | (bin50.fa_assembly.RAST.CDS.941 and bin50.fa_assembly.RAST.CDS.941_mRNA) or (bin50.fa_assembly.RAST.CDS.947 and bin50.fa_assembly.RAST.CDS.947_mRNA) | -
rxn13974_c0: pyruvate:ferredoxin 2-oxidoreductase (CoA-acetylating) | CoA + Pyruvate + 2 Oxidizedferredoxin => CO2 + Acetyl-CoA + H+ + 2 Reducedferredoxin | cytosol | 1.2.7.1, 1.2.7.- | (bin50.fa_assembly.RAST.CDS.1303 and bin50.fa_assembly.RAST.CDS.1300_mRNA and bin50.fa_assembly.RAST.CDS.1303_mRNA and bin50.fa_assembly.RAST.CDS.1301 and bin50.fa_assembly.RAST.CDS.1301_mRNA and bin50.fa_assembly.RAST.CDS.1300) or (bin50.fa_assembly.RAST.CDS.1719 and bin50.fa_assembly.RAST.CDS.664 and bin50.fa_assembly.RAST.CDS.1360) or (bin50.fa_assembly.RAST.CDS.663 and bin50.fa_assembly.RAST.CDS.1720 and bin50.fa_assembly.RAST.CDS.1361) or (bin50.fa_assembly.RAST.CDS.1362 and bin50.fa_assembly.RAST.CDS.1719 and bin50.fa_assembly.RAST.CDS.662) | -
rxn00459_c0: 2-phospho-D-glycerate hydro-lyase (phosphoenolpyruvate-forming) | 2-Phospho-D-glycerate <=> H2O + Phosphoenolpyruvate | cytosol | 4.2.1.11 | bin50.fa_assembly.RAST.CDS.523_mRNA and bin50.fa_assembly.RAST.CDS.523 | -
rxn00781_c0: D-Glyceraldehyde-3-phosphate:NAD+ oxidoreductase(phosphorylating) | NAD + Phosphate + Glyceraldehyde3-phosphate <=> NADH + H+ + 1,3-Bisphospho-D-glycerate | cytosol | 1.2.1.12, 1.2.1.59 | bin50.fa_assembly.RAST.CDS.48 and bin50.fa_assembly.RAST.CDS.48_mRNA | -
rxn01100_c0: ATP:3-phospho-D-glycerate 1-phosphotransferase | ATP + 3-Phosphoglycerate <=> ADP + 1,3-Bisphospho-D-glycerate | cytosol | 2.7.2.3 | bin50.fa_assembly.RAST.CDS.49_mRNA and bin50.fa_assembly.RAST.CDS.49 | -
rxn00747_c0: D-glyceraldehyde-3-phosphate aldose-ketose-isomerase | Glyceraldehyde3-phosphate <=> Glycerone-phosphate | cytosol | 5.3.1.1 | bin50.fa_assembly.RAST.CDS.50 and bin50.fa_assembly.RAST.CDS.50_mRNA | -
rxn08615_c0: glycogen synthase (ADPGlc) | ADPglucose + glycogen(n-1) <=> ADP + Glycogen | cytosol | 2.4.1.21 | bin50.fa_assembly.RAST.CDS.1445 and bin50.fa_assembly.RAST.CDS.1445_mRNA | -
rxn01106_c0: 2-Phospho-D-glycerate 2,3-phosphomutase | 2-Phospho-D-glycerate <=> 3-Phosphoglycerate | cytosol | 5.4.2.1, 5.4.2.11, 5.4.2.12 | (bin50.fa_assembly.RAST.CDS.1535 and bin50.fa_assembly.RAST.CDS.1535_mRNA) or bin50.fa_assembly.RAST.CDS.1535 | -
rxn00543_c0: Ethanol:NAD+ oxidoreductase | NAD + Ethanol <=> NADH + H+ + Acetaldehyde | cytosol | 1.1.1.1, 1.1.1.71 | bin50.fa_assembly.RAST.CDS.1118 and bin50.fa_assembly.RAST.CDS.1750_mRNA and bin50.fa_assembly.RAST.CDS.1118_mRNA and bin50.fa_assembly.RAST.CDS.1750 | -
rxn00704_c0: alpha-D-Glucose 1-phosphate 1,6-phosphomutase | Glucose-1-phosphate <=> D-glucose-6-phosphate | cytosol | 5.4.2.2, 5.4.2.5 | bin50.fa_assembly.RAST.CDS.624 and bin50.fa_assembly.RAST.CDS.624_mRNA | -
rxn00558_c0: D-glucose-6-phosphate aldose-ketose-isomerase | D-glucose-6-phosphate <=> D-fructose-6-phosphate | cytosol | 5.3.1.9 | bin50.fa_assembly.RAST.CDS.789 and bin50.fa_assembly.RAST.CDS.789_mRNA | -
rxn20583_c0: phosphoglucose mutase | Glucose-1-phosphate <=> 6-O-phosphonato-alpha-D-glucopyranose | cytosol | 5.4.2.2 | bin50.fa_assembly.RAST.CDS.624 and bin50.fa_assembly.RAST.CDS.624_mRNA | -

Genes: bin50.fa_assembly.RAST.CDS.1924_mRNA, bin50.fa_assembly.RAST.CDS.1924, bin50.fa_assembly.RAST.CDS.347_mRNA, bin50.fa_assembly.RAST.CDS.347, bin50.fa_assembly.RAST.CDS.48, bin50.fa_assembly.RAST.CDS.48_mRNA, bin50.fa_assembly.RAST.CDS.50, bin50.fa_assembly.RAST.CDS.50_mRNA, bin50.fa_assembly.RAST.CDS.1445, bin50.fa_assembly.RAST.CDS.1445_mRNA, bin50.fa_assembly.RAST.CDS.49_mRNA, bin50.fa_assembly.RAST.CDS.49, bin50.fa_assembly.RAST.CDS.1535, bin50.fa_assembly.RAST.CDS.1535_mRNA, bin50.fa_assembly.RAST.CDS.1118, bin50.fa_assembly.RAST.CDS.1750_mRNA, bin50.fa_assembly.RAST.CDS.1118_mRNA, bin50.fa_assembly.RAST.CDS.1750, bin50.fa_assembly.RAST.CDS.941, bin50.fa_assembly.RAST.CDS.941_mRNA, bin50.fa_assembly.RAST.CDS.947, bin50.fa_assembly.RAST.CDS.947_mRNA, bin50.fa_assembly.RAST.CDS.523_mRNA, bin50.fa_assembly.RAST.CDS.523, bin50.fa_assembly.RAST.CDS.624, bin50.fa_assembly.RAST.CDS.624_mRNA, bin50.fa_assembly.RAST.CDS.789, bin50.fa_assembly.RAST.CDS.789_mRNA, bin50.fa_assembly.RAST.CDS.1303, bin50.fa_assembly.RAST.CDS.1300_mRNA, bin50.fa_assembly.RAST.CDS.1303_mRNA, bin50.fa_assembly.RAST.CDS.1301, bin50.fa_assembly.RAST.CDS.1301_mRNA, bin50.fa_assembly.RAST.CDS.1300, bin50.fa_assembly.RAST.CDS.1719, bin50.fa_assembly.RAST.CDS.664, bin50.fa_assembly.RAST.CDS.1360, bin50.fa_assembly.RAST.CDS.663, bin50.fa_assembly.RAST.CDS.1720, bin50.fa_assembly.RAST.CDS.1361, bin50.fa_assembly.RAST.CDS.1362, bin50.fa_assembly.RAST.CDS.662